AGORA2 Bacteroides sp HPS0048: Cell wall biosynthesis
Organism: Bacteroides sp HPS0048
30 reactions and 20 genes.

reaction | equation | compartment | EC | gene rule | PMID
G1PACT: glucosamine-1-phosphate N-acetyltransferase | Acetyl-CoA + D-Glucosamine 1-phosphate -> N-Acetyl-D-glucosamine 1-phosphate + CoA + H+ | cytosol | 2.3.1.157 | - | -
GLNSP1: glutamine synthetase (uaaAgld) | ATP + Ammonium + Undecaprenyl-diphospho-N-acetylmuramoyl-(N-acetylglucosamine)-L-alanyl-D-glutamyl-L-lysyl-D-alanyl-D-alanine -> ADP + H+ + phosphate + Undecaprenyl-diphospho-N-acetylmuramoyl-(N-acetylglucosamine)-L-alanyl-D-glutaminyl-L-lysyl-D-alanyl-D-alanine | cytosol | 6.3.1.2 | HMPREF1214_RS11285 | -
PGAMT: phosphoglucosamine mutase | D-Glucosamine 1-phosphate <-> D-Glucosamine 6-phosphate | cytosol | 5.4.2.10 | HMPREF1214_RS02475 or HMPREF1214_RS22560 | -
SGAT: Stearoyl-glycerol-3-phosphate O-acyltransferase | Glycerol 3-phosphate + Stearoyl-CoA (n-C18:0CoA) -> 1-octadecanoyl-sn-glycerol 3-phosphate + CoA | cytosol | - | - | -
TDPDRE: DTDP-4-Dehydrorhamnose 3, 5-Epimerase | dTDP-4-dehydro-6-deoxy-alpha-D-glucose(2-) -> dTDP-4-dehydro-6-deoxy-L-mannose(2-) | cytosol | 5.1.3.13 | HMPREF1214_RS16905 or HMPREF1214_RS10930 or HMPREF1214_RS17520 | -
TECA5S140: myristoyl-lipoteichoic acid synthesis (n=24), linked, N-acetylglucosamine substituted | Myristoyllipoteichoic acid (n=24), linked, unsubstituted + 24 UDP-N-acetyl-alpha-D-glucosamine(2-) <-> 24 H+ + Myristoyllipoteichoic acid (n=24), linked, N-acetyl-D-glucosamine + 24 UDP | cytosol | 2.7.8.- | HMPREF1214_RS17535 | -
TECA5S160: palmitoyl-lipoteichoic acid synthesis (n=24), linked, N-acetylglucosamine substituted | Palmitoyllipoteichoic acid (n=24), linked, unsubstituted + 24 UDP-N-acetyl-alpha-D-glucosamine(2-) <-> 24 H+ + Palmitoyllipoteichoic acid (n=24), linked, N-acetyl-D-glucosamine + 24 UDP | cytosol | 2.7.8.- | HMPREF1214_RS17535 | -
TECA5S180: stearoyl-lipoteichoic acid synthesis (n=24), linked, N-acetylglucosamine substituted | Stearoyllipoteichoic acid (n=24), linked, unsubstituted + 24 UDP-N-acetyl-alpha-D-glucosamine(2-) <-> 24 H+ + Stearoyllipoteichoic acid (n=24), linked, N-acetyl-D-glucosamine + 24 UDP | cytosol | 2.7.8.- | HMPREF1214_RS17535 | -
TECA5SAI15: anteisopentadecanoyl-lipoteichoic acid synthesis (n=24), linked, N-acetylglucosamine substituted | Anteisopentadecanoyllipoteichoic acid (n=24), linked, unsubstituted + 24 UDP-N-acetyl-alpha-D-glucosamine(2-) <-> Anteisopentadecanoyllipoteichoic acid (n=24), linked, N-acetyl-D-glucosamine + 24 H+ + 24 UDP | cytosol | 2.7.8.- | HMPREF1214_RS17535 | -
TECA5SAI17: anteisoheptadecanoyl-lipoteichoic acid synthesis (n=24), linked, N-acetylglucosamine substituted | Anteisoheptadecanoyllipoteichoic acid (n=24), linked, unsubstituted + 24 UDP-N-acetyl-alpha-D-glucosamine(2-) <-> Anteisoheptadecanoyllipoteichoic acid (n=24), linked, N-acetyl-D-glucosamine + 24 H+ + 24 UDP | cytosol | 2.7.8.- | HMPREF1214_RS17535 | -
TECA5SI14: isotetradecanoyl-lipoteichoic acid synthesis (n=24), linked, N-acetylglucosamine substituted | Isotetradecanoyllipoteichoic acid (n=24), linked, unsubstituted + 24 UDP-N-acetyl-alpha-D-glucosamine(2-) <-> 24 H+ + Isotetradecanoyllipoteichoic acid (n=24), linked, N-acetyl-D-glucosamine + 24 UDP | cytosol | 2.7.8.- | HMPREF1214_RS17535 | -
TECA5SI15: isopentadecanoyl-lipoteichoic acid synthesis (n=24), linked, N-acetylglucosamine substituted | Isopentadecanoyllipoteichoic acid (n=24), linked, unsubstituted + 24 UDP-N-acetyl-alpha-D-glucosamine(2-) <-> 24 H+ + Isopentadecanoyllipoteichoic acid (n=24), linked, N-acetyl-D-glucosamine + 24 UDP | cytosol | 2.7.8.- | HMPREF1214_RS17535 | -
TECA5SI16: isohexadecanoyl-lipoteichoic acid synthesis (n=24), linked, N-acetylglucosamine substituted | Isohexadecanoyllipoteichoic acid (n=24), linked, unsubstituted + 24 UDP-N-acetyl-alpha-D-glucosamine(2-) <-> 24 H+ + Isohexadecanoyllipoteichoic acid (n=24), linked, N-acetyl-D-glucosamine + 24 UDP | cytosol | 2.7.8.- | HMPREF1214_RS17535 | -
TECA5SI17: isoheptadecanoyl-lipoteichoic acid synthesis (n=24), linked, N-acetylglucosamine substituted | Isoheptadecanoyllipoteichoic acid (n=24), linked, unsubstituted + 24 UDP-N-acetyl-alpha-D-glucosamine(2-) <-> 24 H+ + Isoheptadecanoyllipoteichoic acid (n=24), linked, N-acetyl-D-glucosamine + 24 UDP | cytosol | 2.7.8.- | HMPREF1214_RS17535 | -
TEICH45: teichuronic acid n=45 unlinked GalNAc-GlcA repeated | 45 UDP-N-acetyl-D-galactosamine(2-) + 45 UDP-D-glucuronate <-> 45 H+ + teichuronic acid (GlcA + GalNac, 45 repeating unit) + 45 UDP + 45 UMP | cytosol | - | unknown gene and HMPREF1214_RS03325 and unknown genes and HMPREF1214_RS12465 and unknown gene | -
UAPGR: UDP-N-acetylenolpyruvoylglucosamine reductase | H+ + NADPH + UDP-N-acetyl-3-O-(1-carboxyvinyl)-D-glucosamine -> NADP+ + UDP-N-acetylmuramate | cytosol | 1.1.1.158 | HMPREF1214_RS17365 | -
UAMAS: UDP-N-acetylmuramoyl-L-alanine synthetase | L-alanine + ATP + UDP-N-acetylmuramate -> ADP + H+ + phosphate + UDP-N-acetylmuramoyl-L-alanine | cytosol | 6.3.2.8 | HMPREF1214_RS03715 | -
UAMAGS: UDP-N-acetylmuramoyl-L-alanyl-D-glutamate synthetase | ATP + D-Glutamate + UDP-N-acetylmuramoyl-L-alanine -> ADP + H+ + phosphate + UDP-N-acetylmuramoyl-L-alanyl-D-glutamate | cytosol | 6.3.2.9 | HMPREF1214_RS03730 | -
UAAGDS: UDP-N-acetylmuramoyl-L-alanyl-D-glutamyl-meso-2,6-diaminopimelate synthetase | meso-2,6-Diaminoheptanedioate + ATP + UDP-N-acetylmuramoyl-L-alanyl-D-glutamate -> ADP + H+ + phosphate + UDP-N-acetylmuramoyl-L-alanyl-D-gamma-glutamyl-meso-2,6-diaminopimelate | cytosol | 6.3.2.13 | HMPREF1214_RS03740 | -
UGMDDS: UDP-N-acetylmuramoyl-L-alanyl-D-glutamyl-meso-2,6-diaminopimeloyl-D-alanyl-D-alanine synthetase | D-Alanyl-D-alanine + ATP + UDP-N-acetylmuramoyl-L-alanyl-D-gamma-glutamyl-meso-2,6-diaminopimelate -> ADP + H+ + phosphate + UDP-N-acetylmuramoyl-L-alanyl-D-glutamyl-meso-2,6-diaminopimeloyl-D-alanyl-D-alanine | cytosol | 6.3.2.15 | - | -
PAPPT3: phospho-N-acetylmuramoyl-pentapeptide-transferase (meso-2,6-diaminopimelate) | Undecaprenyl phosphate + UDP-N-acetylmuramoyl-L-alanyl-D-glutamyl-meso-2,6-diaminopimeloyl-D-alanyl-D-alanine -> Undecaprenyl-diphospho-N-acetylmuramoyl-L-alanyl-D-glutamyl-meso-2,6-diaminopimeloyl-D-alanyl-D-alanine + UMP | cytosol | 2.7.8.13 | HMPREF1214_RS03735 | -
UAGPT3: UDP-N-acetylglucosamine-N-acetylmuramyl-(pentapeptide)pyrophosphoryl-undecaprenol N-acetylglucosamine transferase | UDP-N-acetyl-alpha-D-glucosamine(2-) + Undecaprenyl-diphospho-N-acetylmuramoyl-L-alanyl-D-glutamyl-meso-2,6-diaminopimeloyl-D-alanyl-D-alanine -> H+ + Undecaprenyl-diphospho-N-acetylmuramoyl-(N-acetylglucosamine)-L-ala-D-glu-meso-2,6-diaminopimeloyl-D-ala-D-ala + UDP | cytosol | 2.4.1.227 | HMPREF1214_RS03720 | -
GLNSP3: glutamine synthetase (uaagmda) | ATP + Ammonium + Undecaprenyl-diphospho-N-acetylmuramoyl-(N-acetylglucosamine)-L-ala-D-glu-meso-2,6-diaminopimeloyl-D-ala-D-ala -> ADP + H+ + phosphate + Undecaprenyl-diphospho-N-acetylmuramoyl-(N-acetylglucosamine)-L-alanyl-D-glutaminyl-meso-2,6-diaminopimeloyl-D-alanyl-D-alanine | cytosol | 6.3.1.2 | HMPREF1214_RS11285 | -
PEPGLY: Peptidoglycan subunit synthesis | Peptidoglycan polymer (n-1 subunits) + H+ + Undecaprenyl-diphospho-N-acetylmuramoyl-(N-acetylglucosamine)-L-ala-D-glu-meso-2,6-diaminopimeloyl-D-ala-D-ala -> Peptidoglycan polymer (n subunits) + CO2 + Undecaprenyl diphosphate | cytosol | - | HMPREF1214_RS15215 or HMPREF1214_RS19030 | -
UDCPDP: undecaprenyl-diphosphatase | H2O + Undecaprenyl diphosphate -> H+ + phosphate + Undecaprenyl phosphate | cytosol | 3.6.1.27 | HMPREF1214_RS02545 | -
ACGAMT: UDP-N-acetylglucosamine:undecaprenylphosphate N-acetylglucosamine -1-phosphate transferase | UDP-N-acetyl-alpha-D-glucosamine(2-) + Undecaprenyl phosphate -> UMP + Undecaprenyl diphospho N-acetyl-glucosamine | cytosol | 2.7.8.33 | HMPREF1214_RS17535 | -
PAPPT2: phospho-N-acetylmuramoyl-pentapeptide-transferase (gamma-glutamate) | UDP-N-acetylmuramoyl-L-alanyl-gamma-D-glutamyl-L-lysyl-D-alanyl-D-alanine + Undecaprenyl phosphate -> Undecaprenyl-diphospho-N-acetylmuramoyl-L-alanyl-gamma-D-glutamyl-L-lysyl-D-alanyl-D-alanine + UMP | cytosol | 2.7.8.13 | HMPREF1214_RS03735 | -
UAGPT2: UDP-N-acetylglucosamine-N-acetylmuramyl-(pentapeptide)pyrophosphoryl-undecaprenol N-acetylglucosamine transferase | Undecaprenyl-diphospho-N-acetylmuramoyl-L-alanyl-gamma-D-glutamyl-L-lysyl-D-alanyl-D-alanine + UDP-N-acetyl-alpha-D-glucosamine(2-) -> H+ + Undecaprenyl-diphospho-N-acetylmuramoyl-(N-acetylglucosamine)-L-alanyl-gamma-D-glutamyl-L-lysyl-D-alanyl-D-alanine + UDP | cytosol | 2.4.1.227 | HMPREF1214_RS03720 | -
GLNSP2: glutamine synthetase (uaaGgla) | ATP + Ammonium + Undecaprenyl-diphospho-N-acetylmuramoyl-(N-acetylglucosamine)-L-alanyl-gamma-D-glutamyl-L-lysyl-D-alanyl-D-alanine -> ADP + H+ + phosphate + Undecaprenyl-diphospho-N-acetylmuramoyl-(N-acetylglucosamine)-L-alanyl-D-isoglutaminyl-L-lysyl-D-alanyl-D-alanine | cytosol | 6.3.1.2 | HMPREF1214_RS11285 | -
UDCPDPS: Undecaprenyl diphosphate synthase | Farnesyl diphosphate + 8 Isopentenyl diphosphate -> 8 Diphosphate + Undecaprenyl diphosphate | cytosol | 2.5.1.31 | HMPREF1214_RS02805 or HMPREF1214_RS04775 | -